One subsystem of GCA_001729785.1 (dienerlab/2026_strain_course), a genome-scale metabolic model of an organism or community that the file does not name: 4 reactions and 2 genes.

1. S-adenosyl-L-methionine carboxy-lyase [(5-deoxy-5-adenosyl)(3-aminopropyl)methylsulfonium-forming], EC 4.1.1.50
   H+ + S-Adenosyl-L-methionine => CO2 + S-Adenosylmethioninamine  (cytosol)
   Genes: CP017183_1_735
   KEGG R00178; MetaNetX MNXR95455

2. S-Adenosylmethioninamine:putrescine 3-aminopropyltransferase, EC 2.5.1.16
   S-Adenosylmethioninamine + Putrescine <=> H+ + 5-Methylthioadenosine + Spermidine  (cytosol)
   Genes: CP017183_1_736
   KEGG R01920; MetaNetX MNXR95860

3. S-adenosylmethioninamine:spermidine 3-aminopropyltransferase, EC 2.5.1.22
   S-Adenosylmethioninamine + Spermidine <=> H+ + 5-Methylthioadenosine + Spermine  (cytosol)
   Genes: CP017183_1_736
   KEGG R02869; MetaNetX MNXR96042

4. S-adenosylmethioninamine:cadaverine 3-aminopropyltransferase, EC 2.5.1.16
   S-Adenosylmethioninamine + Cadaverine <=> H+ + 5-Methylthioadenosine + Aminopropylcadaverine  (cytosol)
   Genes: CP017183_1_736
   KEGG R08359; MetaNetX MNXR95867

Genes: CP017183_1_735, CP017183_1_736

Subsystem: spermidine biosynthesis I